Pathway: Sulfur cycle - Sphingomonas sp. LK11
KEGG pathway splk01320
Organism: Sphingomonas sp. LK11 (Prokaryotes > Bacteria > Alphaproteobacteria > Sphingomonas)
Projected from a reference pathway through KEGG orthologs, so not all of it need apply to this organism.
Class: Pathway map

Sulfur is one of the six most common chemical elements CHNOPS that constitute living organisms. This map shows a biogeochemical cycle of sulfur compounds and how different microorganisms are responsible for chemical transformations under different environments including atmospheric, hydrospheric and lithospheric environments. Details of chemical reactions and responsible enzymes are shown in map00920 for Sulfur metabolism. Here chemical transformations are represented by KEGG modules, including sulfur reduction from elemental sulfur to hydrogen sulfide by sulfur-reducing bacteria and archaea, sulfide oxidation from hydrogen sulfide to elemental sulfur by sulfur-oxidizing phototrophs, sulfur oxidataion from thiosulfate to sulfate by sulfur-oxidizing chemotrophs, dissimilatory sulfate reduction by sulfate-reducing bacteria and archaea, and assimilatory sulfate reduction by both prokaryotes and eukaryotes excluding animals.

## Reactions
* Sulfate => Adenylyl sulfate. ATP + Sulfate <=> Diphosphate + Adenylyl sulfate (R00529, EC 2.7.7.4). Catalysed by sulfate adenylyltransferase subunit 2: AV944_11840.
* 3'-Phosphoadenylyl sulfate => Sulfite. Thioredoxin + 3'-Phosphoadenylyl sulfate <=> Thioredoxin disulfide + Sulfite + Adenosine 3',5'-bisphosphate (R02021, EC 1.8.4.8). Catalysed by phosphoadenosine phosphosulfate reductase: AV944_05565.
* Sulfite => Hydrogen sulfide. Hydrogen sulfide + 3 NADP+ + 3 H2O <=> Sulfite + 3 NADPH + 3 H+ (R00858, EC 1.8.1.2). Catalysed by sulfite reductase (NADPH) hemoprotein beta-component: AV944_05575.
* Hydrogen sulfide => L-Cysteine. O-Acetyl-L-serine + Hydrogen sulfide <=> L-Cysteine + Acetate (R00897, EC 2.5.1.47). Catalysed by cysteine synthase: AV944_06320, AV944_08775, AV944_10115, AV944_14490.

## Modules complete in this genome
* Cysteine biosynthesis, serine => cysteine (M00021)
